Cardiolipin Biosynthesis CL(18:0/20:2(11Z,14Z)/16:1(9Z)/22:6(4Z,7Z,10Z,13Z,16Z,19Z)) (SMP0290399)

Organism: Mus musculus
Category: Metabolite Pathway / Metabolic

Summary
Cardiolipin (CL) is an important component of the inner mitochondrial membrane where it constitutes about 20% of the total lipid composition. It is essential for the optimal function of numerous enzymes that are involved in mitochondrial energy metabolism (Wikipedia). Cardiolipin biosynthesis occurs mainly in the mitochondria, but there also exists an alternative synthesis route for CDP-diacylglycerol that takes place in the endoplasmic reticulum. This second route may supplement this pathway. All membrane-localized enzymes are coloured dark green in the image. First, dihydroxyacetone phosphate (or glycerone phosphate) from glycolysis is used by the cytosolic enzyme glycerol-3-phosphate dehydrogenase [NAD(+)] to synthesize sn-glycerol 3-phosphate. Second, the mitochondrial outer membrane enzyme glycerol-3-phosphate acyltransferase esterifies an acyl-group to the sn-1 position of sn-glycerol 3-phosphate to form 1-acyl-sn-glycerol 3-phosphate (lysophosphatidic acid or LPA). Third, the enzyme 1-acyl-sn-glycerol-3-phosphate acyltransferase converts LPA into phosphatidic acid (PA or 1,2-diacyl-sn-glycerol 3-phosphate) by esterifying an acyl-group to the sn-2 position of the glycerol backbone. PA is then transferred to the inner mitochondrial membrane to continue cardiolipin synthesis. Fourth, magnesium-dependent phosphatidate cytidylyltransferase catalyzes the conversion of PA into CDP-diacylglycerol. Fifth, CDP-diacylglycerol--glycerol-3-phosphate 3-phosphatidyltransferase synthesizes phosphatidylglycerophosphate (PGP). Sixth, phosphatidylglycerophosphatase and protein-tyrosine phosphatase dephosphorylates PGP to form phosphatidylglycerol (PG). Last, cardiolipin synthase catalyzes the synthesis of cardiolipin by transferring a phosphatidyl group from a second CDP-diacylglycerol to PG. It requires a divalent metal cation cofactor.

Proteins
Glycerol-3-phosphate dehydrogenase [NAD(+)], cytoplasmic (Gpd1, P13707); Glycerol-3-phosphate dehydrogenase [NAD(+)], cytoplasmic (Gpd1, Q5DTS5); 1-Acyl-sn-glycerol-3-phosphate acyltransferase epsilon (Agpat5, Q9D1E8); 1-acyl-sn-glycerol-3-phosphate acyltransferase epsilon (Agpat5, Q8CGN6); Phosphatidate cytidylyltransferase 2 (Cds2, Q99L43); Phosphatidate cytidylyltransferase 2 (Cds2, Q6NSU1); CDP-diacylglycerol--glycerol-3-phosphate 3-phosphatidyltransferase, mitochondrial (Pgs1, Q8BHF7); CDP-diacylglycerol--glycerol-3-phosphate 3-phosphatidyltransferase, mitochondrial (Pgs1, Q8R4R7); Phosphatidylglycerophosphatase and protein-tyrosine phosphatase 1 (Ptpmt1, Q66GT5); Phosphatidylglycerophosphatase and protein-tyrosine phosphatase 1 (Ptpmt1, Q9D622); Glycerol-3-phosphate acyltransferase; Cardiolipin synthase

Genes in the diagram
Gpam, Crls1

Metabolites
CDP-DG(16:1(9Z)/22:6(4Z,7Z,10Z,13Z,16Z,19Z)); Coenzyme A; Cytidine monophosphate; Cytidine triphosphate; Dihydroxyacetone phosphate; Eicosadienoyl-CoA; Glycerol 3-phosphate; Heptadecanoyl-CoA; Hydrogen Ion; LysoPA(18:0/0:0); NAD; NADH; PA(18:0/20:2(11Z,14Z)); PG(16:0/16:0); Phosphate; Pyrophosphate; Water

Reactions among these elements
1. Dihydroxyacetone phosphate + NADH => Glycerol 3-phosphate + NAD; catalyst: Glycerol-3-phosphate dehydrogenase [NAD(+)], cytoplasmic (Gpd1)
2. LysoPA(18:0/0:0) + Eicosadienoyl-CoA => Coenzyme A + PA(18:0/20:2(11Z,14Z)); catalyst: 1-Acyl-sn-glycerol-3-phosphate acyltransferase epsilon

References
PMID 3027100, PMID 3755721, PMID 3015943, PMID 1721057, PMID 16682971, PMID 16141072